One subsystem of 1752-0509-4-140-s5 (pvilaca/metabolicmodels), a genome-scale metabolic model of Mus musculus: 12 reactions and 19 genes.

1. GALK
   ATP C10H12N5O13P3 + D-Galactose → ADP C10H12N5O10P2 + Alpha-D-Galactose 1-phosphate + H+  (cytosol)
   Genes: (Galk1) or (Galk2) or (Galk2)

2. Galactose 1 phosphate uridylyltransferase, EC 2.7.7.10, 2.7.7.64
   Alpha-D-Galactose 1-phosphate + H+ + UTP C9H11N2O15P3 ⇌ Diphosphate + UDPgalactose  (cytosol)
   Genes: (Galt) or (Galt) or (Galt)

3. UDPglucose 4-epimerase, EC 5.1.3.2
   UDPglucose ⇌ UDPgalactose  (cytosol)
   Genes: (Gale) or (Gale)

4. UDPglucose--hexose-1-phosphate uridylyltransferase, EC 2.7.7.12
   Alpha-D-Galactose 1-phosphate + UDPglucose ⇌ D-Glucose 1-phosphate + UDPgalactose  (cytosol)
   Genes: (Galt) or (Galt) or (Galt)

5. GALU
   D-Glucose 1-phosphate + H+ + UTP C9H11N2O15P3 ⇌ Diphosphate + UDPglucose  (cytosol)
   Genes: (Ugp2) or or (Ugp2)

6. D-Galactose:NADP+ 1-oxidoreductase, EC 1.1.1.21
   D-Galactose + H+ + NADPH ⇌ Galactitol + NADP+  (cytosol)
   Genes: (Akr1b1) or (Akr1a1) or (Akr1a1)

7. Ketohexokinase (D-tagatose)
   ATP C10H12N5O13P3 + tagat-D(c) → ADP C10H12N5O10P2 + H+ + tag1p-D(c)  (cytosol)
   Genes: (Khk) or (Khk)

8. D-Tagatose 1-phosphate D-glyceraldehyde-3-phosphate-lyase
   tag1p-D(c) ⇌ Dihydroxyacetone phosphate + D-Glyceraldehyde  (cytosol)
   Genes: Aldob

9. B-galactosidase, extracellular, EC 3.2.1.108, 3.2.1.23
   H2O + Lactose C12H22O11 → D-Galactose + glc-D(e)  (extracellular space)
   Genes: Lct

10. B-galactosidase,lysosomal, EC 3.2.1.108, 3.2.1.23
   H2O + Lactose C12H22O11 → D-Galactose + glc-D(l)  (lysosome)
   Genes: (Ctsa) and (Glb1) and (Galns) and (Neu1) or (Ctsa) and (Glb1)

11. Sucrose hydrolyzing enxyme  extracellular, EC 2.4.1.10, 2.4.1.4, 2.4.1.9
   H2O + Sucrose C12H22O11 → D-Fructose + glc-D(e)  (extracellular space)
   Genes: (Sis) or (Mgam)

12. UDPgalactose:D-glucose 4-beta-D-galactosyltransferase, Golgi apparatus, EC 2.4.1.22
   glc-D(g) + UDPgalactose → H+ + Lactose C12H22O11 + UDP C9H11N2O12P2  (Golgi apparatus)
   Genes: (Lalba) and (B4galt1) or (B4galt2) or (B4galt2)

Subsystem: Galactose metabolism